Path2Models BMID000000141240: Biosynthesis of vancomycin group antibiotics
Organism: Moorella thermoacetica (strain ATCC 39073)
1 reaction and 1 gene.
The model assigns no subsystems; reactions are grouped by the KEGG pathway of their KEGG reaction, so a group may be only a fragment of its pathway. Arrows are two-way because the pipeline did not curate directions.

- H2O + dTDP-4-dehydro-6-deoxy-alpha-D-glucose ⇌ dTDP-alpha-D-glucose in the intracellular. dTDPglucose 4,6-hydro-lyase (EC 4.2.1.46), encoded by Moth_0751.